Exopolysaccharide biosynthesis - Yersinia pseudotuberculosis MD67
KEGG pathway ypu00543
Organism: Yersinia pseudotuberculosis MD67 (Prokaryotes > Bacteria > Enterobacteria > Yersinia)
Genes are placed on KEGG's reference pathway by orthology. The organism may not use every step.
Class: Metabolism > Glycan biosynthesis and metabolism

[Genes]
- wecA (BZ21_3519): undecaprenyl-phosphate alpha-N-acetylglucosaminyl 1-phosphatetransferase [K02851; EC 2.7.8.33, 2.7.8.35]
- BZ21_3530: glycosyltransferase, WecB/TagA/CpsF family protein [K02852; EC 2.4.1.180]
- BZ21_3528: 4-alpha-L-fucosyltransferase glycosyl transferase group 56 family protein [K12582; EC 2.4.1.325]
- pgaC (BZ21_1222): poly-beta-1,6 N-acetyl-D-glucosamine synthase [K11936; EC 2.4.1.-]
- pgaD (BZ21_1223): poly-beta-1,6-N-acetyl-D-glucosamine biosynthesis protein PgaD [K11937]
- cysE (BZ21_3408): serine O-acetyltransferase [K00640; EC 2.3.1.30]
